One subsystem of AGORA2 Staphylococcus epidermidis FRI909, a genome-scale metabolic model of Staphylococcus epidermidis FRI909, version 2.01: 13 reactions and 18 genes.

1. ATP phosphoribosyltransferase, EC 2.4.2.17
   ATP + 5-Phospho-alpha-D-ribose 1-diphosphate => Diphosphate + 1-(5-Phosphoribosyl)-ATP  (cytosol)
   Genes: 764544.3.1447_2.peg

2. phosphoribosyl-ATP pyrophosphatase, EC 3.6.1.31
   H2O + 1-(5-Phosphoribosyl)-ATP => H+ + Diphosphate + 1-(5-Phosphoribosyl)-AMP  (cytosol)
   Genes: 764544.3.1440_5_4.peg

3. phosphoribosyl-AMP cyclohydrolase, EC 3.5.4.19
   H2O + 1-(5-Phosphoribosyl)-AMP => 1-(5-Phosphoribosyl)-5-[(5-phosphoribosylamino)methylideneamino]imidazole-4-carboxamide  (cytosol)
   Genes: 764544.3.1440_5_4.peg

4. 1-(5-phosphoribosyl)-5-[(5-phosphoribosylamino)methylideneamino)imidazole-4-carboxamide isomerase, EC 5.3.1.16
   1-(5-Phosphoribosyl)-5-[(5-phosphoribosylamino)methylideneamino]imidazole-4-carboxamide <=> 5-[(5-phospho-1-deoxyribulos-1-ylamino)methylideneamino]-1-(5-phosphoribosyl)imidazole-4-carboxamide  (cytosol)
   Genes: 764544.3.1442_6.peg

5. Imidazole-glycerol-3-phosphate synthase, EC 2.4.2.-
   L-glutamine + 5-[(5-phospho-1-deoxyribulos-1-ylamino)methylideneamino]-1-(5-phosphoribosyl)imidazole-4-carboxamide => 5-Amino-1-(5-Phospho-D-ribosyl)imidazole-4-carboxamide + D-erythro-1-(Imidazol-4-yl)glycerol 3-phosphate + L-glutamate + H+  (cytosol)
   Genes: 764544.3.1443_7.peg

6. imidazoleglycerol-phosphate dehydratase, EC 4.2.1.19
   D-erythro-1-(Imidazol-4-yl)glycerol 3-phosphate => H2O + 3-(Imidazol-4-yl)-2-oxopropyl phosphate  (cytosol)
   Genes: 764544.3.1444_8.peg

7. formimidoylglutamase, EC 3.5.3.8
   N-Formimidoyl-L-glutamate + H2O + H+ => Formamide + L-glutamate  (cytosol)
   Genes: GSEF_RS10220 or GSEF_RS08825

8. histidinol dehydrogenase, EC 1.1.1.23
   H2O + L-Histidinol + 2 NAD+ => 3 H+ + L-histidine + 2 NADH  (cytosol)
   Genes: 764544.3.1445_15.peg

9. L-histidinol:NAD+ oxidoreductase
   L-Histidinol + NAD+ <=> H+ + L-Histidinal + NADH  (cytosol)
   Genes: (WP_002458066.1 or GSEF_RS04405) or (GSEF_RS04405 or WP_002458066.1)

10. L-histidinal:NAD+ oxidoreductase
   H2O + L-Histidinal + NAD+ => 2 H+ + L-histidine + NADH  (cytosol)
   Genes: (GSEF_RS04405 or WP_002458066.1) or (GSEF_RS04405 or WP_002458066.1)

11. Imidazole Acetaldeyde Dehydrogenase, EC 1.2.1.3
   H2O + imidazole-4-acetaldehyde + NAD+ => 2 H+ + imidazol-4-ylacetate + NADH  (cytosol)
   Genes: GSEF_RS00240 or WP_002458718.1 or WP_002458202.1 or GSEF_RS01435 or WP_002458206.1 or WP_002458566.1

12. iad[c] amidohydrolase, EC 3.5.1.4
   H2O + Indole-3-acetamide => indole-3-acetate + Ammonium  (cytosol)
   Genes: GSEF_RS05450

13. N-Formyl-L-aspartate amidohydrolase
   H2O + N-Formyl-L-aspartate <=> L-aspartate + Formate  (cytosol)
   Genes: GSEF_RS01445

Genes: 764544.3.1447_2.peg, GSEF_RS10220, GSEF_RS08825, 764544.3.1445_15.peg, WP_002458066.1, GSEF_RS04405, 764544.3.1443_7.peg, 764544.3.1444_8.peg, GSEF_RS00240, WP_002458718.1, WP_002458202.1, GSEF_RS01435, WP_002458206.1, WP_002458566.1, GSEF_RS05450, GSEF_RS01445, 764544.3.1440_5_4.peg, 764544.3.1442_6.peg

Subsystem: Histidine metabolism